Pathway: DNA replication - Bacillus amyloliquefaciens LFB112
KEGG pathway bamf03030
Organism: Bacillus amyloliquefaciens LFB112 (Prokaryotes > Bacteria > Bacilli > Bacillus)
Derived from the reference map by orthology, which does not show that the pathway is active here.
Class: Genetic Information Processing > Replication and repair

A complex network of interacting proteins and enzymes is required for DNA replication. Generally, DNA replication follows a multistep enzymatic pathway. At the DNA replication fork, a DNA helicase (DnaB or MCM complex) precedes the DNA synthetic machinery and unwinds the duplex parental DNA in cooperation with the SSB or RPA. On the leading strand, replication occurs continuously in a 5 to 3 direction, whereas on the lagging strand, DNA replication occurs discontinuously by synthesis and joining of short Okazaki fragments. In prokaryotes, the leading strand replication apparatus consists of a DNA polymerase (pol III core), a sliding clamp (beta), and a clamp loader (gamma delta complex). The DNA primase (DnaG) is needed to form RNA primers. Normally, during replication of the lagging-strand DNA template, an RNA primer is removed either by an RNase H or by the 5 to 3 exonuclease activity of DNA pol I, and the DNA ligase joins the Okazaki fragments. In eukaryotes, three DNA polymerases (alpha, delta, and epsilon) have been identified. DNA primase forms a permanent complex with DNA polymerase alpha. PCNA and RFC function as a clamp and a clamp loader. FEN 1 and RNase H1 remove the RNA from the Okazaki fragments and DNA ligase I joins the DNA.

Genes
  dnaE (U722_14250): DNA polymerase III subunit epsilon [K02337; EC 2.7.7.7]
  polC (U722_08690): DNA polymerase III subunit alpha [K03763; EC 2.7.7.7]
  U722_00140: DNA polymerase III subunit gamma/tau [K02343; EC 2.7.7.7]
  U722_00225: DNA polymerase III subunit delta' [K02341; EC 2.7.7.7]
  U722_12945: DNA polymerase III subunit delta [K02340; EC 2.7.7.7]
  U722_00010: DNA polymerase III subunit beta [K02338; EC 2.7.7.7]
  U722_19925: replicative DNA helicase [K02314; EC 5.6.2.3]
  U722_12770: DNA primase [K02316; EC 2.7.7.101]
  U722_17995: single-stranded DNA-binding protein [K03111]
  U722_20185: single-stranded DNA-binding protein [K03111]
  U722_10995: hypothetical protein [K03469; EC 3.1.26.4]
  rnhA (U722_11005): ribonuclease H [K03469; EC 3.1.26.4]
  U722_08425: ribonuclease HII [K03470; EC 3.1.26.4]
  U722_13930: ribonuclease HIII [K03471; EC 3.1.26.4]
  U722_14160: DNA polymerase I [K02335; EC 2.7.7.7]
  U722_03490: DNA ligase LigA [K01972; EC 6.5.1.2]
